AGORA2 Staphylococcus epidermidis NIHLM031: Inositol phosphate metabolism
Organism: Staphylococcus epidermidis NIHLM031
6 reactions and 5 genes.

reaction | equation | compartment | EC | gene rule | PMID
HMR_6568: ATP:1D-Myo-Inositol-1, 3, 4, 6-Tetrakisphosphate 5-Phosphotransferase | ATP + myo-inositol 1,3,4,6-tetrakisphosphate(8-) → ADP + H+ + myo-inositol 1,3,4,5,6-pentakisphosphate(10-) | cytosol | 2.7.1.140 | WP_002447344.1 or HMPREF9980_RS09150 | -
MINOHPPH: myo-Inositol-hexakisphosphate 6-phosphohydrolase | H2O + myo-inositol hexakisphosphate(12-) ⇌ myo-inositol 1,3,4,5,6-pentakisphosphate(10-) + phosphate | cytosol | - | HMPREF9980_RS11645 | -
MI1PP: Myo-Inositol 1-Phosphatase | H2O + 1D-myo-inositol 1-phosphate(2-) → myo-inositol + phosphate | cytosol | 3.1.3.25 | HMPREF9980_RS10440 | -
MI3PP: Myo-Inositol 3-Phosphatase | H2O + 1D-myo-inositol 3-phosphate(2-) → myo-inositol + phosphate | cytosol | 3.1.3.25 | HMPREF9980_RS10440 | -
MI4PP: Myo-Inositol 4-Phosphatase | H2O + 1D-myo-inositol 4-phosphate(2-) → myo-inositol + phosphate | cytosol | 3.1.3.25 | HMPREF9980_RS10440 | -
PMIPPT: ATP:1-phosphatidyl-1D-myo-inositol-4-phosphate 5-phosphotransferase | ATP + 1-phosphatidyl-1D-myo-inositol 4-phosphate(3-) ⇌ ADP + H+ + phosphatidylinositol 4,5-bisphosphate | cytosol | - | WP_002501009.1 | -